Histidine metabolism in an organism or community that the file does not name
Subsystem of P2_F11 (Mvgnu/glyclact), a genome-scale metabolic model of an organism or community that the file does not name. It holds 15 reactions and 13 genes.
The model file names no subsystems; reactions are grouped by the subsystem or pathway that their identifiers have in BiGG, VMH, KEGG or MetaCyc, so a group may be only a fragment of its pathway.

reaction | equation | compartment | EC | gene rule | PMID
ALLTAHr: Allantoate amidinohydrolase  reversible | Allantoate + H2O <-> (-)-Ureidoglycolate + Urea | cytosol | 3.5.3.4 | - | -
PRPPS: Phosphoribosylpyrophosphate synthetase | ATP + Alpha-D-Ribose 5-phosphate <-> AMP + H+ + 5-Phospho-alpha-D-ribose 1-diphosphate | cytosol | 2.7.6.1 | PLHLHKII_04625 | -
ATPPRT: ATP phosphoribosyltransferase | ATP + 5-Phospho-alpha-D-ribose 1-diphosphate -> Diphosphate + 1-(5-Phosphoribosyl)-ATP | cytosol | 2.4.2.17 | PLHLHKII_02830 | -
PRATPP: Phosphoribosyl-ATP pyrophosphatase | H2O + 1-(5-Phosphoribosyl)-ATP -> H+ + Diphosphate + 1-(5-Phosphoribosyl)-AMP | cytosol | 3.6.1.31 | PLHLHKII_02837 | -
PRAMPC: Phosphoribosyl-AMP cyclohydrolase | H2O + 1-(5-Phosphoribosyl)-AMP -> 1-(5-Phosphoribosyl)-5-[(5-phosphoribosylamino)methylideneamino]imidazole-4-carboxamide | cytosol | 3.5.4.19 | PLHLHKII_02837 | -
PRMICI: 1-(5-phosphoribosyl)-5-[(5-phosphoribosylamino)methylideneamino)imidazole-4-carboxamide isomerase | 1-(5-Phosphoribosyl)-5-[(5-phosphoribosylamino)methylideneamino]imidazole-4-carboxamide <-> 5-[(5-phospho-1-deoxyribulos-1-ylamino)methylideneamino]-1-(5-phosphoribosyl)imidazole-4-carboxamide | cytosol | 5.3.1.16 | PLHLHKII_02835 | -
IG3PS: Imidazole-glycerol-3-phosphate synthase | L-Glutamine + 5-[(5-phospho-1-deoxyribulos-1-ylamino)methylideneamino]-1-(5-phosphoribosyl)imidazole-4-carboxamide -> 5-Amino-1-(5-Phospho-D-ribosyl)imidazole-4-carboxamide + D-erythro-1-(Imidazol-4-yl)glycerol 3-phosphate + L-Glutamate + H+ | cytosol | 2.4.2.-, 4.1.3.- | PLHLHKII_02834 and PLHLHKII_02836 | -
IGPDH: Imidazoleglycerol-phosphate dehydratase | D-erythro-1-(Imidazol-4-yl)glycerol 3-phosphate -> H2O + 3-(Imidazol-4-yl)-2-oxopropyl phosphate | cytosol | 4.2.1.19 | PLHLHKII_02833 | -
HSTPT: Histidinol-phosphate transaminase | L-Glutamate + 3-(Imidazol-4-yl)-2-oxopropyl phosphate -> 2-Oxoglutarate + L-Histidinol phosphate | cytosol | 2.6.1.9 | PLHLHKII_02832 | -
HISTP: Histidinol-phosphatase | H2O + L-Histidinol phosphate -> L-Histidinol + Phosphate | cytosol | 3.1.3.15 | PLHLHKII_02833 | -
HISTD: Histidinol dehydrogenase | H2O + L-Histidinol + 2 NAD+ -> 3 H+ + L-Histidine + 2 NADH | cytosol | 1.1.1.23 | PLHLHKII_02831 | -
HISDr: Histidase r | L-Histidine -> Ammonium + Urocanate | cytosol | 4.3.1.3 | PLHLHKII_01095 | -
URCN: Urocanase | H2O + Urocanate -> 4-Imidazolone-5-propanoate | cytosol | 4.2.1.49 | PLHLHKII_01096 | -
4IZ5PPH: 4 Imidazolone 5 propanoate propionase | 4-Imidazolone-5-propanoate + H2O -> N-Formimino-L-glutamate | cytosol | - | PLHLHKII_01099 | -
NFLGLNH: N Formimino L glutamate formiminohydrolase | H2O + N-Formimino-L-glutamate -> Formamide + L-Glutamate | cytosol | - | PLHLHKII_01098 | -

Genes: PLHLHKII_01099, PLHLHKII_02830, PLHLHKII_01095, PLHLHKII_02831, PLHLHKII_02833, PLHLHKII_02832, PLHLHKII_02834, PLHLHKII_02836, PLHLHKII_01098, PLHLHKII_02837, PLHLHKII_02835, PLHLHKII_04625, PLHLHKII_01096